# Cardiolipin Biosynthesis CL(i-14:0/a-13:0/i-21:0/i-12:0) (SMP0061107, PW062058)

Organism: Homo sapiens
Category: Disease

## Description
Cardiolipin (CL) is an important component of the inner mitochondrial membrane where it constitutes about 20% of the total lipid composition. It is essential for the optimal function of numerous enzymes that are involved in mitochondrial energy metabolism. (Wikipedia) Cardiolipin biosynthesis occurs mainly in the mitochondria, but there also exists an alternative synthesis route for CDP-diacylglycerol that takes place in the endoplasmic reticulum. This second route may supplement this pathway. All membrane-localized enzymes are coloured dark green in the image. First, dihydroxyacetone phosphate (or glycerone phosphate) from glycolysis is used by the cytosolic enzyme glycerol-3-phosphate dehydrogenase [NAD(+)] to synthesize sn-glycerol 3-phosphate. Second, the mitochondrial outer membrane enzyme glycerol-3-phosphate acyltransferase esterifies an acyl-group to the sn-1 position of sn-glycerol 3-phosphate to form 1-acyl-sn-glycerol 3-phosphate (lysophosphatidic acid or LPA). Third, the enzyme 1-acyl-sn-glycerol-3-phosphate acyltransferase converts LPA into phosphatidic acid (PA or 1,2-diacyl-sn-glycerol 3-phosphate) by esterifying an acyl-group to the sn-2 position of the glycerol backbone. PA is then transferred to the inner mitochondrial membrane to continue cardiolipin synthesis. Fourth, magnesium-dependent phosphatidate cytidylyltransferase catalyzes the conversion of PA into CDP-diacylglycerol. Fifth, CDP-diacylglycerol--glycerol-3-phosphate 3-phosphatidyltransferase synthesizes phosphatidylglycerophosphate (PGP). Sixth, phosphatidylglycerophosphatase and protein-tyrosine phosphatase dephosphorylates PGP to form phosphatidylglycerol (PG). Last, cardiolipin synthase catalyzes the synthesis of cardiolipin by transferring a phosphatidyl group from a second CDP-diacylglycerol to PG. It requires a divalent metal cation cofactor. Newly synthesized cardiolipins undergo remodeling, a process carried out by the enzyme tafazzin. A mutated tafazzin gene disrupts this post-synthetic remodeling and causes Barth syndrome (BTHS), an X-linked human disease (PMID: 16973164). BTHS patients seem to lack acyl specificity and consequently, many potential cardiolipin species can exist (PMID: 16226238).

## Steps
1. NADH + Dihydroxyacetone phosphate + Hydrogen Ion => NAD + Glycerol 3-phosphate; catalysed by Glycerol-3-phosphate dehydrogenase [NAD(+)], cytoplasmic (GPD1)
2. Isotetradecanoyl-CoA + Glycerol 3-phosphate => Coenzyme A + LPA(i-14:0/0:0); catalysed by Glycerol-3-phosphate acyltransferase 1, mitochondrial (GPAM)
3. LPA(i-14:0/0:0) + Anteisotridecanoyl-CoA => Coenzyme A + PA(i-14:0/a-13:0); catalysed by 1-acyl-sn-glycerol-3-phosphate acyltransferase epsilon (AGPAT5)
4. Cytidine triphosphate + PA(i-14:0/a-13:0) => CDP-DG(i-14:0/a-13:0) + Pyrophosphate; catalysed by Phosphatidate cytidylyltransferase 2 (CDS2); EC 2.7.7.41
5. CDP-DG(i-14:0/a-13:0) + Glycerol 3-phosphate => Cytidine monophosphate + PGP(i-14:0/a-13:0); catalysed by CDP-diacylglycerol--glycerol-3-phosphate 3-phosphatidyltransferase, mitochondrial (PGS1); EC 2.7.8.5
6. Water + PGP(i-14:0/a-13:0) => PG(i-14:0/a-13:0) + Phosphate; catalysed by Phosphatidylglycerophosphatase and protein-tyrosine phosphatase 1 (PTPMT1)
7. CDP-DG(i-21:0/i-12:0) + PG(i-14:0/a-13:0) => Cytidine monophosphate + CL(i-14:0/a-13:0/i-21:0/i-12:0); catalysed by Cardiolipin synthase (CRLS1)

## Linked pathways
Glycolysis via Dihydroxyacetone phosphate

## Proteins
Phosphatidate cytidylyltransferase 2 (CDS2, O95674); Cardiolipin synthase (CRLS1, Q9UJA2); CDP-diacylglycerol--glycerol-3-phosphate 3-phosphatidyltransferase, mitochondrial (PGS1, Q32NB8); Glycerol-3-phosphate acyltransferase 1, mitochondrial (GPAM, Q9HCL2); Glycerol-3-phosphate dehydrogenase [NAD(+)], cytoplasmic (GPD1, P21695); Phosphatidylglycerophosphatase and protein-tyrosine phosphatase 1 (PTPMT1, Q8WUK0); 1-acyl-sn-glycerol-3-phosphate acyltransferase epsilon (AGPAT5, Q9NUQ2)

## Metabolites
Anteisotridecanoyl-CoA; CDP-DG(i-14:0/a-13:0); CDP-DG(i-21:0/i-12:0); CL(i-14:0/a-13:0/i-21:0/i-12:0); Coenzyme A; Cytidine monophosphate; Cytidine triphosphate; Dihydroxyacetone phosphate; Glycerol 3-phosphate; Hydrogen Ion; Isotetradecanoyl-CoA; LPA(i-14:0/0:0); NAD; NADH; PA(i-14:0/a-13:0); PG(i-14:0/a-13:0); PGP(i-14:0/a-13:0); Phosphate; Pyrophosphate; Water

## References
PMID 16678169, PMID 21173190, PMID 22409430, PMID 18238778, PMID 16460752, PMID 24549054, PMID 7772607, PMID 14702039, PMID 17974005